Folate metabolism in Streptococcus pneumoniae 4075 00
Subsystem of AGORA2 Streptococcus pneumoniae 4075 00, a genome-scale metabolic model of Streptococcus pneumoniae 4075 00, version 2.01. It holds 23 reactions and 17 genes.

1. 4-amino-4-deoxychorismate synthase, EC 2.6.1.85
   chorismate + L-glutamine -> 4-amino-4-deoxychorismate + L-glutamate  (cytosol)
   Genes: 760873.3.1229_22.peg or 760873.3.1687_21.peg
   MetaNetX MNXR30623

2. 4-aminobenzoate synthase, EC 4.1.3.38
   4-amino-4-deoxychorismate -> 4-Aminobenzoate + H+ + Pyruvate  (cytosol)
   Genes: 760873.3.1229_22.peg
   MetaNetX MNXR467

3. dihydropteroate synthase, EC 2.5.1.15
   2-Amino-4-hydroxy-6-hydroxymethyl-7,8-dihydropteridine + 4-Aminobenzoate -> Dihydropteroate + H2O  (cytosol)
   Genes: CN28_RS04600
   MetaNetX MNXR1587

4. dihydrofolate synthase, EC 6.3.2.12
   ATP + Dihydropteroate + L-glutamate -> ADP + 7,8-Dihydrofolate + H+ + phosphate  (cytosol)
   Genes: 760873.3.199_11_19.peg or 760873.3.295_11_19.peg
   MetaNetX MNXR32670

5. dihydrofolate reductase, EC 1.5.1.3
   7,8-Dihydrofolate + NADP+ <-> Folate + NADPH  (cytosol)
   Genes: CN28_RS10090
   MetaNetX MNXR2269

6. Dihydrofolate Reductase, EC 1.5.1.3
   7,8-Dihydrofolate + H+ + NADPH <-> NADP+ + 5,6,7,8-Tetrahydrofolate  (cytosol)
   Genes: 760873.3.1462_12.peg
   Rhea 15012; KEGG R00939; MetaNetX MNXR97401

7. TetrahydrofolateL-glutamate gamma-ligase (ADP-forming), EC 6.3.2.17
   ATP + L-glutamate + 5,6,7,8-Tetrahydrofolate -> ADP + H+ + phosphate + Tetrahydrofolyl-[Glu](2)  (cytosol)
   Genes: 760873.3.199_11_19.peg or 760873.3.295_11_19.peg
   MetaNetX MNXR82872

8. Formate-Tetrahydrofolate Ligase, EC 6.3.2.17
   ATP + Formate + 5,6,7,8-Tetrahydrofolate -> 10-Formyltetrahydrofolate + ADP + phosphate  (cytosol)
   Genes: CN28_RS07570
   MetaNetX MNXR2319

9. Folylpolyglutamate Synthetase (10Fthf), EC 6.3.2.17
   10-Formyltetrahydrofolate + ATP + 4 L-glutamate -> 10-formyltetrahydrofolate-[Glu](5) + ADP + 3 H2O + H+ + phosphate  (cytosol)
   Genes: (CN28_RS04605 or CN28_RS04150) and (CN28_RS04150 or CN28_RS04605)
   MetaNetX MNXR81305

10. Methenyltetrahydrofolate Cyclohydrolase, EC 3.5.4.9
   H2O + 5,10-Methenyltetrahydrofolate <-> 10-Formyltetrahydrofolate + H+  (cytosol)
   Genes: CN28_RS07570 or (CN28_RS05760 and CN28_RS05760)
   Rhea 23703; KEGG R01655; MetaNetX MNXR101748

11. dihydropteroate synthase, EC 2.5.1.15
   2-Amino-4-hydroxy-6-hydroxymethyl-7,8-dihydropteridine diphosphate + 4-Aminobenzoate -> Dihydropteroate + Diphosphate  (cytosol)
   Genes: 760873.3.294.peg
   MetaNetX MNXR69004

12. Meso-diaminopimelate D-dehydrogenase, EC 1.4.1.16
   meso-2,6-Diaminoheptanedioate + H2O + NADP+ <-> H+ + L-2-Amino-6-oxopimelate + NADPH + Ammonium  (cytosol)
   Genes: 760873.3.1878.peg
   MetaNetX MNXR93769

13. Dihydroneopterin triphosphate pyrophosphatase, EC 3.6.1.-
   7,8-dihydroneopterin 3-triphosphate(4-) + H2O -> Dihydroneopterin monophosphate + H+ + Diphosphate  (cytosol)
   MetaNetX MNXR1717

14. Dihydroneopterin monophosphate dephosphorylase, EC 3.6.1.-
   Dihydroneopterin monophosphate + H2O -> Dihydroneopterin + phosphate  (cytosol)
   MetaNetX MNXR1716

15. dihydroneopterin aldolase, EC 4.1.2.25
   Dihydroneopterin -> 2-Amino-4-hydroxy-6-hydroxymethyl-7,8-dihydropteridine + glycolaldehyde  (cytosol)
   Genes: 760873.3.297_7.peg
   MetaNetX MNXR1567

16. 2-amino-4-hydroxy-6-hydroxymethyldihydropteridine diphosphokinase, EC 2.7.6.3
   2-Amino-4-hydroxy-6-hydroxymethyl-7,8-dihydropteridine + ATP -> 2-Amino-4-hydroxy-6-hydroxymethyl-7,8-dihydropteridine diphosphate + AMP + H+  (cytosol)
   Genes: 760873.3.297_7.peg
   MetaNetX MNXR55638

17. 5-Formethyltetrahydrofolate Cyclo-Ligase, EC 6.3.3.2
   5-formyltetrahydrofolate(2-) + ATP -> ADP + 5,10-Methenyltetrahydrofolate + phosphate  (cytosol)
   Genes: CN28_RS12840
   Rhea 10491; KEGG R02301; MetaNetX MNXR99668

18. Methylenetetrahydrofolate Dehydrogenase (NADP), EC 1.5.1.5
   5,10-Methylenetetrahydrofolate + NADP+ <-> 5,10-Methenyltetrahydrofolate + NADPH  (cytosol)
   Genes: CN28_RS05760 and CN28_RS05760
   Rhea 22815; KEGG R01220; MetaNetX MNXR101749

19. methylenetetrahydrofolate reductase NADPH2, EC 1.5.1.20
   5-Methyltetrahydrofolate + NADP+ <-> 2 H+ + 5,10-Methylenetetrahydrofolate + NADPH  (cytosol)
   Genes: CN28_RS09335
   MetaNetX MNXR3645

20. GTP 7, 8-8, 9-Dihydrolase, EC 3.5.4.16
   GTP + H2O -> Formamidopyrimidine nucleoside triphosphate  (cytosol)
   Genes: CN28_RS04610
   MetaNetX MNXR2834

21. Formamidopyrimidine Nucleoside Triphosphate 7, 8-8, 9-Dihydrolase, EC 3.5.4.16
   Formamidopyrimidine nucleoside triphosphate + H2O -> 2,5-Diaminopyrimidine nucleoside triphosphate + Formate + H+  (cytosol)
   Genes: CN28_RS04610
   MetaNetX MNXR85297

22. GTP 7, 8-8, 9-Dihydrolase, EC 3.5.4.16
   2,5-Diaminopyrimidine nucleoside triphosphate -> 2,5-Diamino-6-(5-triphosphoryl-3,4-trihydroxy-2-oxopentyl)- amino-4-oxopyrimidine  (cytosol)
   Genes: CN28_RS04610
   MetaNetX MNXR74388

23. 2-Amino-4-Hydroxy-6- (Erythro-1, 2, 3-Trihydroxypropyl) Dihydropteridine Triphosphate 7, 8-8, 9-Dihydrolase, EC 3.5.4.16
   7,8-dihydroneopterin 3-triphosphate(4-) + H2O -> 2,5-Diamino-6-(5-triphosphoryl-3,4-trihydroxy-2-oxopentyl)- amino-4-oxopyrimidine  (cytosol)
   Genes: CN28_RS04610
   MetaNetX MNXR74304